Fatty acid biosynthesis - Escherichia coli UM146
KEGG pathway elu00061
Organism: Escherichia coli UM146 (Prokaryotes > Bacteria > Enterobacteria > Escherichia)
Derived from the reference map by orthology, which does not show that the pathway is active here.
Class: Metabolism > Lipid metabolism

Fatty acid biosynthesis, elongation (module M00083, complete in this genome)
1) Acetyl-[acyl-carrier protein] + Malonyl-[acyl-carrier protein] => Acetoacetyl-[acp]. Acetyl-[acyl-carrier protein] + Malonyl-[acyl-carrier protein] <=> Acetoacetyl-[acp] + CO2 + Acyl-carrier protein (R04355, EC 2.3.1.179, 2.3.1.41). Catalysed by 3-oxoacyl-[acyl-carrier-protein] synthase I: UM146_05195; 3-oxoacyl-[acyl-carrier-protein] synthase II: UM146_11850.
2) Acetoacetyl-[acp] <=> (3R)-3-Hydroxybutanoyl-[acyl-carrier protein]. (3R)-3-Hydroxybutanoyl-[acyl-carrier protein] + NADP+ <=> Acetoacetyl-[acp] + NADPH + H+ (R04533, EC 1.1.1.100). Catalysed by 3-oxoacyl-[acyl-carrier protein] reductase: fabG (UM146_11860).
3) (3R)-3-Hydroxybutanoyl-[acyl-carrier protein] <=> But-2-enoyl-[acyl-carrier protein]. (3R)-3-Hydroxybutanoyl-[acyl-carrier protein] <=> But-2-enoyl-[acyl-carrier protein] + H2O (R04428, EC 4.2.1.59). Catalysed by 3-hydroxyacyl-[acyl-carrier protein] dehydratase / trans-2-decenoyl-[acyl-carrier protein] isomerase: UM146_12805; 3-hydroxyacyl-[acyl-carrier-protein] dehydratase: fabZ (UM146_23705).
4) But-2-enoyl-[acyl-carrier protein] <=> Butyryl-[acp]. Butyryl-[acp] + NAD+ <=> But-2-enoyl-[acyl-carrier protein] + NADH + H+ (R04429, EC 1.3.1.9). Catalysed by enoyl-[acyl-carrier protein] reductase I: UM146_10320. Alternatively: Butyryl-[acp] + NADP+ <=> But-2-enoyl-[acyl-carrier protein] + NADPH + H+ (R04430, EC 1.3.1.10). Catalysed by enoyl-[acyl-carrier protein] reductase I: UM146_10320.
5) Butyryl-[acp] + Malonyl-[acyl-carrier protein] => 3-Oxohexanoyl-[acp]. Butyryl-[acp] + Malonyl-[acyl-carrier protein] <=> 3-Oxohexanoyl-[acp] + CO2 + Acyl-carrier protein (R04952, EC 2.3.1.179, 2.3.1.41). Catalysed by 3-oxoacyl-[acyl-carrier-protein] synthase I: UM146_05195; 3-oxoacyl-[acyl-carrier-protein] synthase II: UM146_11850.
6) 3-Oxohexanoyl-[acp] <=> (3R)-3-Hydroxyhexanoyl-[acyl-carrier protein]. (3R)-3-Hydroxyhexanoyl-[acyl-carrier protein] + NADP+ <=> 3-Oxohexanoyl-[acp] + NADPH + H+ (R04953, EC 1.1.1.100). Catalysed by 3-oxoacyl-[acyl-carrier protein] reductase: fabG.
7) (3R)-3-Hydroxyhexanoyl-[acyl-carrier protein] <=> trans-Hex-2-enoyl-[acp]. (3R)-3-Hydroxyhexanoyl-[acyl-carrier protein] <=> trans-Hex-2-enoyl-[acp] + H2O (R04954, EC 4.2.1.59). Catalysed by 3-hydroxyacyl-[acyl-carrier protein] dehydratase / trans-2-decenoyl-[acyl-carrier protein] isomerase: UM146_12805; 3-hydroxyacyl-[acyl-carrier-protein] dehydratase: fabZ.
8) trans-Hex-2-enoyl-[acp] <=> Hexanoyl-[acp]. Hexanoyl-[acp] + NAD+ <=> trans-Hex-2-enoyl-[acp] + NADH + H+ (R04955, EC 1.3.1.9). Catalysed by enoyl-[acyl-carrier protein] reductase I: UM146_10320. Alternatively: Hexanoyl-[acp] + NADP+ <=> trans-Hex-2-enoyl-[acp] + NADPH + H+ (R04956, EC 1.3.1.10). Catalysed by enoyl-[acyl-carrier protein] reductase I: UM146_10320.
9) Hexanoyl-[acp] + Malonyl-[acyl-carrier protein] => 3-Oxooctanoyl-[acp]. Hexanoyl-[acp] + Malonyl-[acyl-carrier protein] <=> 3-Oxooctanoyl-[acp] + CO2 + Acyl-carrier protein (R04957, EC 2.3.1.179, 2.3.1.41). Catalysed by 3-oxoacyl-[acyl-carrier-protein] synthase I: UM146_05195; 3-oxoacyl-[acyl-carrier-protein] synthase II: UM146_11850.
10) 3-Oxooctanoyl-[acp] <=> (3R)-3-Hydroxyoctanoyl-[acyl-carrier protein]. (3R)-3-Hydroxyoctanoyl-[acyl-carrier protein] + NADP+ <=> 3-Oxooctanoyl-[acp] + NADPH + H+ (R04536, EC 1.1.1.100). Catalysed by 3-oxoacyl-[acyl-carrier protein] reductase: fabG.
11) (3R)-3-Hydroxyoctanoyl-[acyl-carrier protein] <=> trans-Oct-2-enoyl-[acp]. (3R)-3-Hydroxyoctanoyl-[acyl-carrier protein] <=> trans-Oct-2-enoyl-[acp] + H2O (R04537, EC 4.2.1.59). Catalysed by 3-hydroxyacyl-[acyl-carrier protein] dehydratase / trans-2-decenoyl-[acyl-carrier protein] isomerase: UM146_12805; 3-hydroxyacyl-[acyl-carrier-protein] dehydratase: fabZ.
12) trans-Oct-2-enoyl-[acp] <=> Octanoyl-[acp]. Octanoyl-[acp] + NAD+ <=> trans-Oct-2-enoyl-[acp] + NADH + H+ (R04958, EC 1.3.1.9). Catalysed by enoyl-[acyl-carrier protein] reductase I: UM146_10320. Alternatively: Octanoyl-[acp] + NADP+ <=> trans-Oct-2-enoyl-[acp] + NADPH + H+ (R04959, EC 1.3.1.10). Catalysed by enoyl-[acyl-carrier protein] reductase I: UM146_10320.
13) Octanoyl-[acp] + Malonyl-[acyl-carrier protein] => 3-Oxodecanoyl-[acp]. Octanoyl-[acp] + Malonyl-[acyl-carrier protein] <=> 3-Oxodecanoyl-[acp] + CO2 + Acyl-carrier protein (R04960, EC 2.3.1.179, 2.3.1.41). Catalysed by 3-oxoacyl-[acyl-carrier-protein] synthase I: UM146_05195; 3-oxoacyl-[acyl-carrier-protein] synthase II: UM146_11850.
14) 3-Oxodecanoyl-[acp] <=> (3R)-3-Hydroxydecanoyl-[acyl-carrier protein]. (3R)-3-Hydroxydecanoyl-[acyl-carrier protein] + NADP+ <=> 3-Oxodecanoyl-[acp] + NADPH (R04534, EC 1.1.1.100). Catalysed by 3-oxoacyl-[acyl-carrier protein] reductase: fabG.
15) (3R)-3-Hydroxydecanoyl-[acyl-carrier protein] <=> trans-Dec-2-enoyl-[acp]. (3R)-3-Hydroxydecanoyl-[acyl-carrier protein] <=> trans-Dec-2-enoyl-[acp] + H2O (R04535, EC 4.2.1.59). Catalysed by 3-hydroxyacyl-[acyl-carrier protein] dehydratase / trans-2-decenoyl-[acyl-carrier protein] isomerase: UM146_12805; 3-hydroxyacyl-[acyl-carrier-protein] dehydratase: fabZ.
16) trans-Dec-2-enoyl-[acp] <=> Decanoyl-[acp]. Decanoyl-[acp] + NAD+ <=> trans-Dec-2-enoyl-[acp] + NADH + H+ (R04961, EC 1.3.1.9). Catalysed by enoyl-[acyl-carrier protein] reductase I: UM146_10320. Alternatively: Decanoyl-[acp] + NADP+ <=> trans-Dec-2-enoyl-[acp] + NADPH + H+ (R04962, EC 1.3.1.10). Catalysed by enoyl-[acyl-carrier protein] reductase I: UM146_10320.
17) Decanoyl-[acp] + Malonyl-[acyl-carrier protein] => 3-Oxododecanoyl-[acp]. Decanoyl-[acp] + Malonyl-[acyl-carrier protein] <=> 3-Oxododecanoyl-[acp] + CO2 + Acyl-carrier protein (R04963, EC 2.3.1.179, 2.3.1.41). Catalysed by 3-oxoacyl-[acyl-carrier-protein] synthase I: UM146_05195; 3-oxoacyl-[acyl-carrier-protein] synthase II: UM146_11850.
18) 3-Oxododecanoyl-[acp] <=> (3R)-3-Hydroxydodecanoyl-[acyl-carrier protein]. (3R)-3-Hydroxydodecanoyl-[acyl-carrier protein] + NADP+ <=> 3-Oxododecanoyl-[acp] + NADPH + H+ (R04964, EC 1.1.1.100). Catalysed by 3-oxoacyl-[acyl-carrier protein] reductase: fabG.
19) (3R)-3-Hydroxydodecanoyl-[acyl-carrier protein] <=> trans-Dodec-2-enoyl-[acp]. (3R)-3-Hydroxydodecanoyl-[acyl-carrier protein] <=> trans-Dodec-2-enoyl-[acp] + H2O (R04965, EC 4.2.1.59). Catalysed by 3-hydroxyacyl-[acyl-carrier protein] dehydratase / trans-2-decenoyl-[acyl-carrier protein] isomerase: UM146_12805; 3-hydroxyacyl-[acyl-carrier-protein] dehydratase: fabZ.
20) trans-Dodec-2-enoyl-[acp] <=> Dodecanoyl-[acyl-carrier protein]. Dodecanoyl-[acyl-carrier protein] + NAD+ <=> trans-Dodec-2-enoyl-[acp] + NADH + H+ (R04724, EC 1.3.1.9). Catalysed by enoyl-[acyl-carrier protein] reductase I: UM146_10320. Alternatively: Dodecanoyl-[acyl-carrier protein] + NADP+ <=> trans-Dodec-2-enoyl-[acp] + NADPH + H+ (R04725, EC 1.3.1.10). Catalysed by enoyl-[acyl-carrier protein] reductase I: UM146_10320.
21) Dodecanoyl-[acyl-carrier protein] + Malonyl-[acyl-carrier protein] => 3-Oxotetradecanoyl-[acp]. Dodecanoyl-[acyl-carrier protein] + Malonyl-[acyl-carrier protein] <=> 3-Oxotetradecanoyl-[acp] + CO2 + Acyl-carrier protein (R04726, EC 2.3.1.179, 2.3.1.41). Catalysed by 3-oxoacyl-[acyl-carrier-protein] synthase I: UM146_05195; 3-oxoacyl-[acyl-carrier-protein] synthase II: UM146_11850.
22) 3-Oxotetradecanoyl-[acp] <=> (3R)-3-Hydroxytetradecanoyl-[acyl-carrier protein]. (3R)-3-Hydroxytetradecanoyl-[acyl-carrier protein] + NADP+ <=> 3-Oxotetradecanoyl-[acp] + NADPH + H+ (R04566, EC 1.1.1.100). Catalysed by 3-oxoacyl-[acyl-carrier protein] reductase: fabG.
23) (3R)-3-Hydroxytetradecanoyl-[acyl-carrier protein] <=> trans-Tetradec-2-enoyl-[acp]. (3R)-3-Hydroxytetradecanoyl-[acyl-carrier protein] <=> trans-Tetradec-2-enoyl-[acp] + H2O (R04568, EC 4.2.1.59). Catalysed by 3-hydroxyacyl-[acyl-carrier protein] dehydratase / trans-2-decenoyl-[acyl-carrier protein] isomerase: UM146_12805; 3-hydroxyacyl-[acyl-carrier-protein] dehydratase: fabZ.
24) trans-Tetradec-2-enoyl-[acp] <=> Tetradecanoyl-[acp]. Tetradecanoyl-[acp] + NAD+ <=> trans-Tetradec-2-enoyl-[acp] + NADH + H+ (R04966, EC 1.3.1.9). Catalysed by enoyl-[acyl-carrier protein] reductase I: UM146_10320. Alternatively: Tetradecanoyl-[acp] + NADP+ <=> trans-Tetradec-2-enoyl-[acp] + NADPH + H+ (R04967, EC 1.3.1.10). Catalysed by enoyl-[acyl-carrier protein] reductase I: UM146_10320.
25) Tetradecanoyl-[acp] + Malonyl-[acyl-carrier protein] => 3-Oxohexadecanoyl-[acp]. Tetradecanoyl-[acp] + Malonyl-[acyl-carrier protein] <=> 3-Oxohexadecanoyl-[acp] + CO2 + Acyl-carrier protein (R04968, EC 2.3.1.179, 2.3.1.41). Catalysed by 3-oxoacyl-[acyl-carrier-protein] synthase I: UM146_05195; 3-oxoacyl-[acyl-carrier-protein] synthase II: UM146_11850.
26) 3-Oxohexadecanoyl-[acp] <=> (3R)-3-Hydroxypalmitoyl-[acyl-carrier protein]. (3R)-3-Hydroxypalmitoyl-[acyl-carrier protein] + NADP+ <=> 3-Oxohexadecanoyl-[acp] + NADPH + H+ (R04543, EC 1.1.1.100). Catalysed by 3-oxoacyl-[acyl-carrier protein] reductase: fabG.
27) (3R)-3-Hydroxypalmitoyl-[acyl-carrier protein] <=> trans-Hexadec-2-enoyl-[acp]. (3R)-3-Hydroxypalmitoyl-[acyl-carrier protein] <=> trans-Hexadec-2-enoyl-[acp] + H2O (R04544, EC 4.2.1.59). Catalysed by 3-hydroxyacyl-[acyl-carrier protein] dehydratase / trans-2-decenoyl-[acyl-carrier protein] isomerase: UM146_12805; 3-hydroxyacyl-[acyl-carrier-protein] dehydratase: fabZ.
28) trans-Hexadec-2-enoyl-[acp] <=> Hexadecanoyl-[acp]. Hexadecanoyl-[acp] + NAD+ <=> trans-Hexadec-2-enoyl-[acp] + NADH + H+ (R04969, EC 1.3.1.9). Catalysed by enoyl-[acyl-carrier protein] reductase I: UM146_10320. Alternatively: Hexadecanoyl-[acp] + NADP+ <=> trans-Hexadec-2-enoyl-[acp] + NADPH + H+ (R04970, EC 1.3.1.10). Catalysed by enoyl-[acyl-carrier protein] reductase I: UM146_10320.

Fatty acid biosynthesis, initiation (module M00082, complete in this genome)
1) Acetyl-CoA <=> Malonyl-CoA. ATP + Acetyl-CoA + HCO3- <=> ADP + Orthophosphate + Malonyl-CoA (R00742, EC 6.4.1.2). Catalysed by acetyl-CoA carboxylase, biotin carboxylase subunit: UM146_00130; acetyl-CoA carboxylase carboxyl transferase subunit alpha: UM146_23730; acetyl-CoA carboxylase carboxyl transferase subunit beta: UM146_05230; acetyl-CoA carboxylase biotin carboxyl carrier protein: UM146_00135.
2) Malonyl-CoA => Malonyl-[acyl-carrier protein]. Malonyl-CoA + Acyl-carrier protein <=> CoA + Malonyl-[acyl-carrier protein] (R01626, EC 2.3.1.39). Catalysed by [acyl-carrier-protein] S-malonyltransferase: UM146_11865.
3) From the substrate of step 1: Acetyl-CoA => Acetyl-[acyl-carrier protein]. Reaction R01624. No gene is listed for this step.
4) Acetyl-[acyl-carrier protein] + Malonyl-[acyl-carrier protein] => Acetoacetyl-[acp]. Reaction R04355 (UM146_05195, UM146_11850), as in step 1 of module M00083.
- Alternative to steps 3-4: Acetyl-CoA + Malonyl-[acyl-carrier protein] => Acetoacetyl-[acp]. Acetyl-CoA + Malonyl-[acyl-carrier protein] <=> Acetoacetyl-[acp] + CoA + CO2 (R10707, EC 2.3.1.180). Catalysed by 3-oxoacyl-[acyl-carrier-protein] synthase III: UM146_11870.

Further reactions
- Hexadecanoic acid => Palmitoyl-CoA. ATP + Hexadecanoic acid + CoA <=> AMP + Palmitoyl-CoA + Diphosphate (R01280, EC 6.2.1.3). Catalysed by long-chain-fatty-acid---CoA ligase: UM146_08145.
- Acyl-[acyl-carrier protein] + Malonyl-[acyl-carrier protein] => 3-Oxoacyl-[acyl-carrier protein]. Acyl-[acyl-carrier protein] + Malonyl-[acyl-carrier protein] <=> 3-Oxoacyl-[acyl-carrier protein] + CO2 + Acyl-carrier protein (R02768, EC 2.3.1.179, 2.3.1.41). Catalysed by 3-oxoacyl-[acyl-carrier-protein] synthase I: UM146_05195; 3-oxoacyl-[acyl-carrier-protein] synthase II: UM146_11850.
- 3-Oxoacyl-[acyl-carrier protein] <=> (3R)-3-Hydroxyacyl-[acyl-carrier protein]. (3R)-3-Hydroxyacyl-[acyl-carrier protein] + NADP+ <=> 3-Oxoacyl-[acyl-carrier protein] + NADPH + H+ (R02767, EC 1.1.1.100). Catalysed by 3-oxoacyl-[acyl-carrier protein] reductase: fabG.
- (3R)-3-Hydroxyacyl-[acyl-carrier protein] <=> trans-2,3-Dehydroacyl-[acyl-carrier protein]. (3R)-3-Hydroxyacyl-[acyl-carrier protein] <=> trans-2,3-Dehydroacyl-[acyl-carrier protein] + H2O (R10208, EC 4.2.1.59). Catalysed by 3-hydroxyacyl-[acyl-carrier protein] dehydratase / trans-2-decenoyl-[acyl-carrier protein] isomerase: UM146_12805; 3-hydroxyacyl-[acyl-carrier-protein] dehydratase: fabZ.
- trans-2,3-Dehydroacyl-[acyl-carrier protein] <=> Acyl-[acyl-carrier protein]. Acyl-[acyl-carrier protein] + NAD+ <=> trans-2,3-Dehydroacyl-[acyl-carrier protein] + NADH + H+ (R01403, EC 1.3.1.9). Catalysed by enoyl-[acyl-carrier protein] reductase I: UM146_10320.
- trans-2,3-Dehydroacyl-[acyl-carrier protein] <=> Acyl-[acyl-carrier protein]. Acyl-[acyl-carrier protein] + NADP+ <=> trans-2,3-Dehydroacyl-[acyl-carrier protein] + NADPH + H+ (R01404, EC 1.3.1.10). Catalysed by enoyl-[acyl-carrier protein] reductase I: UM146_10320.
- Hexadecanoyl-[acp] + Malonyl-[acyl-carrier protein] => 3-Oxostearoyl-[acp]. Hexadecanoyl-[acp] + Malonyl-[acyl-carrier protein] <=> 3-Oxostearoyl-[acp] + Acyl-carrier protein + CO2 (R07762, EC 2.3.1.179, 2.3.1.41). Catalysed by 3-oxoacyl-[acyl-carrier-protein] synthase I: UM146_05195; 3-oxoacyl-[acyl-carrier-protein] synthase II: UM146_11850.
- 3-Oxostearoyl-[acp] <=> (3R)-3-Hydroxyoctadecanoyl-[acyl-carrier protein]. 3-Oxostearoyl-[acp] + NADPH + H+ <=> (3R)-3-Hydroxyoctadecanoyl-[acyl-carrier protein] + NADP+ (R07763, EC 1.1.1.100). Catalysed by 3-oxoacyl-[acyl-carrier protein] reductase: fabG.
- (3R)-3-Hydroxyoctadecanoyl-[acyl-carrier protein] <=> (2E)-Octadecenoyl-[acp]. (3R)-3-Hydroxyoctadecanoyl-[acyl-carrier protein] <=> (2E)-Octadecenoyl-[acp] + H2O (R07764, EC 2.3.1.-, 4.2.1.-). Catalysed by 3-hydroxyacyl-[acyl-carrier-protein] dehydratase: fabZ.
- (2E)-Octadecenoyl-[acp] <=> Octadecanoyl-[acyl-carrier protein]. (2E)-Octadecenoyl-[acp] + NADH + H+ <=> Octadecanoyl-[acyl-carrier protein] + NAD+ (R07765, EC 1.3.1.9). Catalysed by enoyl-[acyl-carrier protein] reductase I: UM146_10320.
- trans-Dec-2-enoyl-[acp] <=> cis-Dec-3-enoyl-[acp] (R07639, EC 5.3.3.14). Catalysed by 3-hydroxyacyl-[acyl-carrier protein] dehydratase / trans-2-decenoyl-[acyl-carrier protein] isomerase: UM146_12805.
- Long-chain fatty acid => Long-chain acyl-CoA. ATP + Long-chain fatty acid + CoA <=> AMP + Diphosphate + Long-chain acyl-CoA (R00390, EC 6.2.1.3). Catalysed by long-chain-fatty-acid---CoA ligase: UM146_08145.

Compounds on the reference map, across all species
Acetyl-CoA; Malonyl-CoA; Palmitoyl-CoA; Acyl-[acyl-carrier protein]; Acyl-carrier protein; Hexadecanoic acid; Malonate; Long-chain fatty acid; 3-Oxoacyl-[acyl-carrier protein]; trans-2,3-Dehydroacyl-[acyl-carrier protein]; (9Z)-Octadecenoic acid; Oleoyl-[acyl-carrier protein]; Malonyl-[acyl-carrier protein]; (3R)-3-Hydroxyacyl-[acyl-carrier protein]; Octadecanoic acid; Decanoic acid; Dodecanoic acid; Long-chain acyl-CoA; Acetyl-[acyl-carrier protein]; Octadecanoyl-[acyl-carrier protein]; cis-Dec-3-enoyl-[acp]; But-2-enoyl-[acyl-carrier protein]; (3R)-3-Hydroxybutanoyl-[acyl-carrier protein]; (3R)-3-Hydroxydecanoyl-[acyl-carrier protein]; (3R)-3-Hydroxyoctanoyl-[acyl-carrier protein]; (3R)-3-Hydroxypalmitoyl-[acyl-carrier protein]; (3R)-3-Hydroxytetradecanoyl-[acyl-carrier protein]; Dodecanoyl-[acyl-carrier protein]; Acetoacetyl-[acp]; Butyryl-[acp]; 3-Oxohexanoyl-[acp]; (3R)-3-Hydroxyhexanoyl-[acyl-carrier protein]; trans-Hex-2-enoyl-[acp]; Hexanoyl-[acp]; 3-Oxooctanoyl-[acp]; trans-Oct-2-enoyl-[acp]; Octanoyl-[acp]; 3-Oxodecanoyl-[acp]; trans-Dec-2-enoyl-[acp]; Decanoyl-[acp]; 3-Oxododecanoyl-[acp]; (3R)-3-Hydroxydodecanoyl-[acyl-carrier protein]; trans-Dodec-2-enoyl-[acp]; 3-Oxotetradecanoyl-[acp]; trans-Tetradec-2-enoyl-[acp]; Tetradecanoyl-[acp]; 3-Oxohexadecanoyl-[acp]; trans-Hexadec-2-enoyl-[acp]; Hexadecanoyl-[acp]; Octanoic acid; Tetradecanoic acid; (9Z)-Hexadecenoic acid; 3-Oxostearoyl-[acp]; (3R)-3-Hydroxyoctadecanoyl-[acyl-carrier protein]; (2E)-Octadecenoyl-[acp]; Hexadecenoyl-[acyl-carrier protein]; Long-chain acyl-[acyl-carrier protein]; n-7 Unsaturated acyl-[acyl-carrier protein]

Modules complete in this genome
- beta-Oxidation, acyl-CoA synthesis (M00086)
- Fatty acid biosynthesis, initiation (M00082)
- Fatty acid biosynthesis, elongation (M00083)

Related pathways
- Citrate cycle (TCA cycle); Fatty acid degradation; beta-Alanine metabolism; Glycerolipid metabolism; Glycerophospholipid metabolism; Pyruvate metabolism; Lipoic acid metabolism
